Inorganic Ion Transport and Metabolism in an organism or community that the file does not name
Subsystem of salb_target_model_sco (kaist-sbml/gem), a genome-scale metabolic model of an organism or community that the file does not name. It holds 44 reactions and 130 genes.

- 2 mycothiol (reduced) + arsenate => arsenite + H2O + mycothiol (oxidized - dimer) in the cytoplasm. arsenate reductase (EC 1.20.4.1), encoded by XNR_RS23080.
- Calcium [cytoplasm] + H+ [extracellular] <=> H+ [cytoplasm] + Calcium [extracellular]. calcium (Ca+2) transport in/out via proton antiport, encoded by SCO1962.
- ATP [cytoplasm] + H2O [cytoplasm] + Cadmium [cytoplasm] => ADP [cytoplasm] + Cadmium [extracellular] + H+ [cytoplasm] + Phosphate [cytoplasm]. Cadmium (Cd+2) ABC transporter, encoded by XNR_RS04395 or XNR_RS20945 or XNR_RS01605.
- H+ [extracellular] + Cadmium [cytoplasm] <=> H+ [cytoplasm] + Cadmium [extracellular]. cadmium (Cd+2) transport in/out via proton antiport, encoded by XNR_RS09460 or XNR_RS20875 or XNR_RS09460 or XNR_RS20875.
- H+ [cytoplasm] + 2 Chloride [extracellular] => 2 Chloride [cytoplasm] + H+ [extracellular]. chloride transport out via proton antiport (2:1), encoded by SCO5964 or SCO6320.
- Ferricoelichelin [extracellular] + ATP [cytoplasm] + H2O [cytoplasm] => ADP [cytoplasm] + H+ [cytoplasm] + Ferricoelichelin [cytoplasm] + Phosphate [cytoplasm]. ferricoelichelin transport via ABC system, encoded by (XNR_RS15660 and XNR_RS02215 and XNR_RS03415 and XNR_RS28615 and XNR_RS22840 and XNR_RS04200 and XNR_RS15635 and XNR_RS12945 and XNR_RS00665 and XNR_RS02230 and XNR_RS11590 and XNR_RS02570 and XNR_RS15630 and XNR_RS22845 and XNR_RS02225 and XNR_RS04205 and XNR_RS11595 and XNR_RS02575 and XNR_RS02220 and XNR_RS22845 and XNR_RS04210 and XNR_RS02580 and XNR_RS15625 and XNR_RS11600) or (XNR_RS15630 and XNR_RS03410 and XNR_RS12950 and XNR_RS00655 and XNR_RS02220 and XNR_RS22845 and XNR_RS11595 and XNR_RS11600 and XNR_RS00660 and XNR_RS03415 and XNR_RS28615 and XNR_RS04200 and XNR_RS15635 and XNR_RS12945 and XNR_RS00665 and XNR_RS02230 and XNR_RS11590 and XNR_RS02570).
- H+ [extracellular] + Coelichelin (unloaded) [cytoplasm] => Coelichelin (unloaded) [extracellular] + H+ [cytoplasm]. coelichelin secretion, encoded by XNR_RS20920 and XNR_RS00850 and XNR_RS00830 and XNR_RS22155 and XNR_RS02560 and XNR_RS28645 and XNR_RS28640 and XNR_RS20920 and XNR_RS06875 and XNR_RS27915 and XNR_RS00855 and XNR_RS14555 and XNR_RS01720 and XNR_RS22160.
- ATP [cytoplasm] + H2O [cytoplasm] + Fe3+ [extracellular] => Phosphate [cytoplasm] + H+ [cytoplasm] + Fe3+ [cytoplasm] + ADP [cytoplasm]. iron (III) transport via ABC system (EC 3.6.3.30), encoded by XNR_RS05360 and XNR_RS17050 and XNR_RS28810 and XNR_RS25170 and XNR_RS05735 and XNR_RS26215 and XNR_RS12665 and XNR_RS19240 and XNR_RS07650 and XNR_RS08395 and XNR_RS08950 and XNR_RS01170 and XNR_RS05920 and XNR_RS12035 and XNR_RS25830 and XNR_RS20410 and XNR_RS04845 and XNR_RS03540 and XNR_RS05840 and XNR_RS09900 and XNR_RS04630 and XNR_RS19965 and XNR_RS08420 and XNR_RS02475 and XNR_RS08600 and XNR_RS06865 and SCO5924 and SCO5925.
- ATP [cytoplasm] + Ferrioxamine B [extracellular] + H2O [cytoplasm] => ADP [cytoplasm] + Ferrioxamine B [cytoplasm] + H+ [cytoplasm] + Phosphate [cytoplasm]. ferrioxamine B transport via ABC system, encoded by (XNR_RS15630 and XNR_RS03410 and XNR_RS12950 and XNR_RS00655 and XNR_RS02220 and XNR_RS22845 and XNR_RS11595 and XNR_RS11600 and XNR_RS00660 and XNR_RS03415 and XNR_RS28615 and XNR_RS04200 and XNR_RS15635 and XNR_RS12945 and XNR_RS00665 and XNR_RS02230 and XNR_RS11590 and XNR_RS02570) or SCO2780.
- ATP [cytoplasm] + H2O [cytoplasm] + Ferrioxamine E [extracellular] => ADP [cytoplasm] + H+ [cytoplasm] + Ferrioxamine E [cytoplasm] + Phosphate [cytoplasm]. ferrioxamine E transport via ABC system, encoded by SCO2780.
- magnesium [extracellular] => magnesium [cytoplasm]. magnesium (+2) transport in via diffusion, encoded by XNR_RS25575 or XNR_RS08165.
- ATP [cytoplasm] + magnesium [extracellular] + H2O [cytoplasm] => ADP [cytoplasm] + H+ [cytoplasm] + magnesium [cytoplasm] + Phosphate [cytoplasm]. Magnesium (Mg+2) ABC transporter  (uptake), encoded by XNR_RS11505 or XNR_RS13015 or XNR_RS00560.
- Mn2+ [cytoplasm] + H+ [extracellular] => H+ [cytoplasm] + Mn2+ [extracellular]. manganese (Mn+2) transport out via proton antiport, encoded by XNR_RS09460 or XNR_RS20875 or XNR_RS09460 or XNR_RS20875.
- ATP [cytoplasm] + Molybdate [extracellular] + H2O [cytoplasm] => Phosphate [cytoplasm] + H+ [cytoplasm] + Molybdate [cytoplasm] + ADP [cytoplasm]. molybdate transport via ABC system (EC 3.6.3.29), encoded by XNR_RS15350 and XNR_RS15355 and XNR_RS05360 and XNR_RS17050 and XNR_RS12665 and XNR_RS19240 and XNR_RS07650 and XNR_RS08950 and XNR_RS05920 and XNR_RS25830 and XNR_RS05840 and XNR_RS02475 and XNR_RS15355 and XNR_RS08600.
- Sodium [cytoplasm] + H+ [extracellular] => H+ [cytoplasm] + Sodium [extracellular]. sodium transport out via proton antiport, encoded by SCO1962.
- Sodium [cytoplasm] + 2 H+ [extracellular] => Sodium [extracellular] + 2 H+ [cytoplasm]. sodium proton antiporter (H:NA is 2), encoded by XNR_RS13485 or XNR_RS13485.
- Ammonium [extracellular] <=> Ammonium [cytoplasm]. ammonia reversible transport, encoded by XNR_RS06075.
- Nitric oxide [extracellular] <=> Nitric oxide [cytoplasm]. NO transport (diffusion), spontaneous (no gene).
- O2 [extracellular] <=> O2 [cytoplasm]. o2 transport via diffusion, spontaneous (no gene).
- Phosphate [extracellular] + H+ [extracellular] <=> Phosphate [cytoplasm] + H+ [cytoplasm]. phosphate reversible transport via symport, encoded by XNR_RS24640 or XNR_RS16105.
- ATP [cytoplasm] + H2O [cytoplasm] + Phosphate [extracellular] => ADP [cytoplasm] + H+ [cytoplasm] + 2 Phosphate [cytoplasm]. phosphate transport via ABC system (uptake), encoded by (XNR_RS05360 and XNR_RS17050 and XNR_RS07650 and XNR_RS05840 and XNR_RS02475 and XNR_RS16110 and XNR_RS08600 and XNR_RS16115 and XNR_RS16120 and XNR_RS16125) or SCO2428 or (XNR_RS16110 and XNR_RS16120 and SCO6816).
- H+ [extracellular] + Sulfate [extracellular] => H+ [cytoplasm] + Sulfate [cytoplasm]. sulfate transport in via proton symport, encoded by XNR_RS17580.
- Sulfate [extracellular] + ATP [cytoplasm] + H2O [cytoplasm] => ADP [cytoplasm] + H+ [cytoplasm] + Sulfate [cytoplasm] + Phosphate [cytoplasm]. sulfate transport via ABC system (EC 3.6.3.25), encoded by XNR_RS15350 and XNR_RS15355 and XNR_RS05360 and XNR_RS17050 and XNR_RS12665 and XNR_RS19240 and XNR_RS07650 and XNR_RS08950 and XNR_RS05920 and XNR_RS25830 and XNR_RS05840 and XNR_RS02475 and XNR_RS15355 and XNR_RS08600.
- ATP [cytoplasm] + tungstate [extracellular] + H2O [cytoplasm] => ADP [cytoplasm] + H+ [cytoplasm] + tungstate [cytoplasm] + Phosphate [cytoplasm]. tungstate transport via ABC system, encoded by XNR_RS15350 and XNR_RS15355 and XNR_RS05360 and XNR_RS17050 and XNR_RS12665 and XNR_RS19240 and XNR_RS07650 and XNR_RS08950 and XNR_RS05920 and XNR_RS25830 and XNR_RS05840 and XNR_RS02475 and XNR_RS15355 and XNR_RS08600.
- Co2+ [extracellular] => Co2+ [cytoplasm]. cobalt transport in via permease (no H+), encoded by XNR_RS25575 or XNR_RS08165.
- H+ [extracellular] + Co2+ [cytoplasm] => Co2+ [extracellular] + H+ [cytoplasm]. cobalt (Co+2) transport out via proton antiport, encoded by XNR_RS09460 or XNR_RS20875 or XNR_RS09460 or XNR_RS20875.
- ATP [cytoplasm] + Cu+ [cytoplasm] + H2O [cytoplasm] => ADP [cytoplasm] + Cu+ [extracellular] + H+ [cytoplasm] + Phosphate [cytoplasm]. Copper (Cu +1) ABC transporter, encoded by XNR_RS06760 or XNR_RS04395 or XNR_RS20945 or XNR_RS01605.
- Cu+ [extracellular] + H+ [cytoplasm] => Cu+ [cytoplasm] + H+ [extracellular]. copper transport in via proton antiport, no gene assigned.
- 4 Cu+ + O2 + 4 H+ => 4 Cu2+ + 2 H2O in the cytoplasm. Cuprous Oxidase (Cu+1), encoded by SCO3439 and SCO3440 and XNR_RS01575.
- ATP [cytoplasm] + Cu2+ [cytoplasm] + H2O [cytoplasm] => ADP [cytoplasm] + H+ [cytoplasm] + Cu2+ [extracellular] + Phosphate [cytoplasm]. Copper (Cu+2) ABC transporter, encoded by XNR_RS04395 or XNR_RS20945 or XNR_RS01605.
- Cu2+ [extracellular] => Cu2+ [cytoplasm]. copper transport in via permease (no H+), no gene assigned.
- H+ [extracellular] + Fe2+ [extracellular] => Fe2+ [cytoplasm] + H+ [cytoplasm]. iron (II) transport in via proton symport, encoded by XNR_RS20245.
- H+ [extracellular] + Fe2+ [cytoplasm] => Fe2+ [extracellular] + H+ [cytoplasm]. iron (Fe+2) transport out via proton antiport, encoded by XNR_RS09460 or XNR_RS20875 or XNR_RS09460 or XNR_RS20875.
- O2 + 4 H+ + 4 Fe2+ => 2 H2O + 4 Fe3+ in the cytoplasm. ferroxidase (EC 1.16.3.1), encoded by SCO3439 and SCO3440 and XNR_RS01575.
- ATP [cytoplasm] + potassium [extracellular] + H2O [cytoplasm] => ADP [cytoplasm] + H+ [cytoplasm] + potassium [cytoplasm] + Phosphate [cytoplasm]. Potassium ABC transporter (EC 3.6.3.10, 3.6.3.12), encoded by XNR_RS06765 and XNR_RS01610 and XNR_RS06760 and XNR_RS04395 and XNR_RS01615 and XNR_RS06755.
- H+ [extracellular] + potassium [cytoplasm] => potassium [extracellular] + H+ [cytoplasm]. potassium transport out via proton antiport, encoded by SCO1962.
- H+ [extracellular] + potassium [extracellular] => potassium [cytoplasm] + H+ [cytoplasm]. potassium transport in via proton symport, encoded by XNR_RS15170.
- nickel [extracellular] => nickel [cytoplasm]. nickel (+2) transport in via permease (no H+), encoded by XNR_RS25575 or XNR_RS08165.
- nickel [cytoplasm] + H+ [extracellular] => H+ [cytoplasm] + nickel [extracellular]. nickle (Ni+2) transport out via proton antiport, encoded by XNR_RS09460 or XNR_RS20875 or XNR_RS09460 or XNR_RS20875.
- ATP [cytoplasm] + H2O [cytoplasm] + nickel [extracellular] => nickel [cytoplasm] + ADP [cytoplasm] + H+ [cytoplasm] + Phosphate [cytoplasm]. nickel transport via ABC system (uptake), encoded by (XNR_RS28845 and XNR_RS28850 and XNR_RS08435 and XNR_RS06700 and XNR_RS05745 and XNR_RS05630 and XNR_RS05635 and XNR_RS28855 and XNR_RS08395 and XNR_RS08400 and XNR_RS04235 and XNR_RS08420 and XNR_RS08425 and XNR_RS28860 and XNR_RS06690 and XNR_RS05640 and XNR_RS05645) or XNR_RS11505 or XNR_RS13015 or XNR_RS00560.
- Nitrite [extracellular] + H+ [extracellular] <=> Nitrite [cytoplasm] + H+ [cytoplasm]. nitrite transport in via proton symport, reversible, encoded by SCO2959 or SCO0213.
- Nitrate [extracellular] + Nitrite [cytoplasm] => Nitrate [cytoplasm] + Nitrite [extracellular]. nitrate transport in via nitrite antiport, encoded by SCO2959 or SCO0213.
- Zinc [cytoplasm] + H+ [extracellular] => Zinc [extracellular] + H+ [cytoplasm]. zinc (Zn+2) transport out via proton antiport, encoded by XNR_RS09460 or XNR_RS20875 or XNR_RS09460 or XNR_RS20875.
- ATP [cytoplasm] + H2O [cytoplasm] + Zinc [extracellular] => Phosphate [cytoplasm] + ADP [cytoplasm] + H+ [cytoplasm] + Zinc [cytoplasm]. zinc (Zn+2) transport via ABC system (EC 3.6.3.5), encoded by (XNR_RS28460 and XNR_RS28470 and XNR_RS28475 and XNR_RS28615 and XNR_RS03920 and XNR_RS04200 and XNR_RS15635 and XNR_RS00665 and XNR_RS02230) or (XNR_RS21880 and XNR_RS21875 and XNR_RS28615 and XNR_RS21870).

Genes: XNR_RS23080, SCO1962, XNR_RS04395, XNR_RS20945, XNR_RS01605, XNR_RS09460, XNR_RS20875, SCO5964, SCO6320, XNR_RS25575, XNR_RS08165, XNR_RS15660, XNR_RS02215, XNR_RS03415, XNR_RS28615, XNR_RS22840, XNR_RS04200, XNR_RS15635, XNR_RS12945, XNR_RS00665, XNR_RS02230, XNR_RS11590, XNR_RS02570, XNR_RS15630, XNR_RS22845, XNR_RS02225, XNR_RS04205, XNR_RS11595, XNR_RS02575, XNR_RS02220, XNR_RS04210, XNR_RS02580, XNR_RS15625, XNR_RS11600, XNR_RS03410, XNR_RS12950, XNR_RS00655, XNR_RS00660, XNR_RS20920, XNR_RS00850, XNR_RS00830, XNR_RS22155, XNR_RS02560, XNR_RS28645, XNR_RS28640, XNR_RS06875, XNR_RS27915, XNR_RS00855, XNR_RS14555, XNR_RS01720, XNR_RS22160, XNR_RS06760, SCO3439, SCO3440, XNR_RS01575, XNR_RS20245, XNR_RS05360, XNR_RS17050, XNR_RS28810, XNR_RS25170, XNR_RS05735, XNR_RS26215, XNR_RS12665, XNR_RS19240, XNR_RS07650, XNR_RS08395, XNR_RS08950, XNR_RS01170, XNR_RS05920, XNR_RS12035, XNR_RS25830, XNR_RS20410, XNR_RS04845, XNR_RS03540, XNR_RS05840, XNR_RS09900, XNR_RS04630, XNR_RS19965, XNR_RS08420, XNR_RS02475, XNR_RS08600, XNR_RS06865, SCO5924, SCO5925, SCO2780, XNR_RS06765, XNR_RS01610, XNR_RS01615, XNR_RS06755, XNR_RS15170, XNR_RS11505, XNR_RS13015, XNR_RS00560, XNR_RS15350, XNR_RS15355, XNR_RS13485, XNR_RS06075, XNR_RS28845, XNR_RS28850, XNR_RS08435, XNR_RS06700, XNR_RS05745, XNR_RS05630, XNR_RS05635, XNR_RS28855, XNR_RS08400, XNR_RS04235, XNR_RS08425, XNR_RS28860, XNR_RS06690, XNR_RS05640, XNR_RS05645, SCO2959, SCO0213, XNR_RS24640, XNR_RS16105, XNR_RS16110, XNR_RS16115, XNR_RS16120, XNR_RS16125, SCO2428, SCO6816, XNR_RS17580, XNR_RS28460, XNR_RS28470, XNR_RS28475, XNR_RS03920, XNR_RS21880, XNR_RS21875, XNR_RS21870